One subsystem of AGORA2 Ureaplasma parvum serovar 3 str ATCC 27815, a genome-scale metabolic model of Ureaplasma parvum serovar 3 str ATCC 27815, version 2.01: 18 reactions and 3 genes.

1. Hydrolysis of L-alanyl-L-aspartate, EC 3.4.11.23
   L-alanyl-L-aspartate + H2O <-> L-alanine + L-aspartate  (cytosol)
   Genes: map or UPA3_RS02685 or UPA3_RS02850

2. Hydrolysis of L-alanyl-L-glutamine, EC 3.4.11.23
   L-alanyl-L-glutamine + H2O <-> L-alanine + L-glutamine  (cytosol)
   Genes: map or UPA3_RS02685 or UPA3_RS02850

3. Hydrolysis of L-alanyl-L-glutamate, EC 3.4.11.23
   L-alanyl-L-glutamate + H2O <-> L-alanine + L-glutamate  (cytosol)
   Genes: map or UPA3_RS02685 or UPA3_RS02850

4. Hydrolysis of L-alanylglycine, EC 3.4.11.23
   L-alanylglycine + H2O <-> L-alanine + Glycine  (cytosol)
   Genes: map or UPA3_RS02685 or UPA3_RS02850

5. Hydrolysis of L-alanyl-L-histidine, EC 3.4.11.23
   L-alanyl-L-histidine + H2O <-> L-alanine + L-histidine  (cytosol)
   Genes: map or UPA3_RS02685 or UPA3_RS02850

6. Hydrolysis of L-alanyl-L-leucine, EC 3.4.11.23
   L-alanyl-L-leucine + H2O <-> L-alanine + L-leucine  (cytosol)
   Genes: map or UPA3_RS02685 or UPA3_RS02850

7. Hydrolysis of L-alanyl-L-threonine, EC 3.4.11.23
   L-alanyl-L-threonine + H2O <-> L-alanine + L-threonine  (cytosol)
   Genes: map or UPA3_RS02685 or UPA3_RS02850

8. Hydrolysis of L-methionyl-L-alanine, EC 3.4.11.23
   H2O + L-methionyl-L-alanine <-> L-alanine + L-methionine  (cytosol)
   Genes: map or UPA3_RS02685 or UPA3_RS02850

9. Hydrolysis of Glycyl-L-methionine, EC 3.4.11.23
   Glycyl-L-methionine + H2O <-> Glycine + L-methionine  (cytosol)
   Genes: map or UPA3_RS02685 or UPA3_RS02850

10. Hydrolysis of Glycyl-L-asparagine, EC 3.4.11.23
   Glycyl-L-asparagine + H2O <-> L-asparagine + Glycine  (cytosol)
   Genes: map or UPA3_RS02685 or UPA3_RS02850

11. Hydrolysis of Glycyl-L-aspartate, EC 3.4.11.23
   Glycyl-L-aspartate + H2O <-> L-aspartate + Glycine  (cytosol)
   Genes: map or UPA3_RS02685 or UPA3_RS02850

12. Hydrolysis of Glycyl-L-glutamine, EC 3.4.11.23
   Glycyl-L-glutamine + H2O <-> L-glutamine + Glycine  (cytosol)
   Genes: map or UPA3_RS02685 or UPA3_RS02850

13. Hydrolysis of Glycyl-L-glutamate, EC 3.4.11.23
   Glycyl-L-glutamate + H2O <-> L-glutamate + Glycine  (cytosol)
   Genes: map or UPA3_RS02685 or UPA3_RS02850

14. Hydrolysis of Glycylleucine, EC 3.4.11.2
   Glycylleucine + H2O <-> Glycine + L-leucine  (cytosol)
   Genes: map or UPA3_RS02685 or UPA3_RS02850

15. Hydrolysis of Glycylphenylalanine, EC 3.4.11.2
   Glycylphenylalanine + H2O <-> Glycine + L-phenylalanine  (cytosol)
   Genes: map or UPA3_RS02685 or UPA3_RS02850

16. Hydrolysis of Prolylglycine, EC 3.4.13.18
   Glycylproline + H2O <-> Glycine + L-proline  (cytosol)
   Genes: map or UPA3_RS02685 or UPA3_RS02850

17. Hydrolysis of Glycyl-L-tyrosine, EC 3.4.11.23
   Glycyl-L-tyrosine + H2O <-> Glycine + L-tyrosine  (cytosol)
   Genes: map or UPA3_RS02685 or UPA3_RS02850

18. Gly-Cys aminopeptidase
   Gly-Cys + H2O -> L-cysteine + Glycine  (cytosol)
   Genes: map or UPA3_RS02685 or UPA3_RS02850

Genes: map, UPA3_RS02685, UPA3_RS02850

Subsystem: Peptide metabolism